Reactions with no subsystem in Komagataella phaffii GS115 (part 66 of 129)
Subsystem of modelPP_EST (edkerk/pcSecYeastSpecies), a genome-scale metabolic model of Komagataella phaffii GS115. It holds 18090 reactions and 849 genes.

reaction | equation | compartment | EC | gene rule | PMID
PAS_chr2-1_0280_ERAD3A_sec_Mns1p_complex: PAS_chr2-1_0280_OG_M1_M9_ER demanosylation_s_ERAD3A_sec_Mns1p_complex | 2 H2O + PAS_chr2-1_0280_OG_M1_M9_misf_G1 → 2 D-Mannose + PAS_chr2-1_0280_OG_M1_M9_misf_G2 | endoplasmic reticulum | - | - | -
PAS_chr2-1_0280_ERAD4A_sec_Mnl1p_Pdi1p_complex: PAS_chr2-1_0280_OG_M1_M9_ERNG_FL_NG_Htm1p_Pdi1P complex ER demanosylation | 2 H2O + PAS_chr2-1_0280_OG_M1_M9_misf_G2 → 2 D-Mannose + PAS_chr2-1_0280_OG_M1_M9_misf_G3 | endoplasmic reticulum | - | - | -
PAS_chr2-1_0280_ERAD5B: PAS chr2-1 0280 OG M1 M9 GPImisfoldII | PAS_chr2-1_0280_OG_M1_M9_misf_G3 → PAS_chr2-1_0280_OG_M1_M9_misf_G4 | endoplasmic reticulum | - | - | -
PAS_chr2-1_0280_ERADL_sec_Ubc6p_Ubc7p_Yos9p_Hrd1p_Hrd3p_Der1p_Usa1p_complex: PAS_chr2-1_0280_OG_M1_M9_Survaliancecplx formation of misfoled protein_Yos9p_Hrd3p_Hrd1p_Usa1p_Der1p | PAS_chr2-1_0280_OG_M1_M9_misf_G4 → PAS_chr2-1_0280_OG_M1_M9_misf_G5 | endoplasmic reticulum | - | - | -
PAS_chr2-1_0280_cycle_accumulation: PAS chr2-1 0280 OG M1 M9 cycle accumulation | PAS_chr2-1_0280_OG_M1_M9_misf → PAS_chr2-1_0280_OG_M1_M9_misf2 | endoplasmic reticulum | - | - | -
PAS_chr2-1_0280_cycle_accumulation_sec_acc_Kar2p_complex: PAS chr2-1 0280 OG M1 M9 cycle accumulation sec acc kar2p complex | 370 ATP + 370 H2O + PAS_chr2-1_0280_OG_M1_M9_misf2 → 370 ADP + 370 Phosphate + 370 H+ + PAS_chr2-1_0280_OG_M1_M9_misfolding_acc | endoplasmic reticulum | - | - | -
PAS_chr2-1_0292_folding_c: PAS_chr2-1_0292 folding into c | PAS_chr2-1_0292_peptide → PAS_chr2-1_0292_folding | cytoplasm | - | - | -
PAS_chr2-1_0292_misfold_c: PAS_chr2-1_0292 Misfolding | PAS_chr2-1_0292_folding → PAS_chr2-1_0292_misfolding | cytoplasm | - | - | -
PAS_chr2-1_0292_degradation_misfolding_c: PAS_chr2-1_0292 Misfolding | PAS_chr2-1_0292_misfolding → PAS_chr2-1_0292_subunit | cytoplasm | - | - | -
r_PAS_chr2-1_0292_subunit_degradation | 261 H2O + 261 ATP + PAS_chr2-1_0292_subunit → 261 H+ + 261 Phosphate + 13 L-Glutamine + 10 L-Glutamate + 261 ADP + 5 L-Methionine + 12 L-Serine + 12 L-Alanine + 9 L-Aspartate + 10 Glycine + 13 L-Asparagine + 3 L-Arginine + 2 L-Tryptophan + 7 L-Phenylalanine + 11 L-Lysine + 7 L-Tyrosine + 21 L-Threonine + 6 L-Cysteine + 14 L-Leucine + 6 L-Histidine + 15 L-Valine + 13 L-Proline + 13 L-Isoleucine | cytoplasm | - | - | -
PAS_chr2-1_0303_Post_translation_PSTA_sec_RAC_complex | PAS_chr2-1_0303_peptide → PAS_chr2-1_0303_translocate_1 | cytoplasm | - | - | -
PAS_chr2-1_0303_Post_translation_PSTA_sec_Ssa1_Ydj1_Snl1_complex | H2O + ATP + PAS_chr2-1_0303_translocate_1 → H+ + Phosphate + ADP + PAS_chr2-1_0303_translocate_2 | cytoplasm | - | - | -
PAS_chr2-1_0303_Post_translation_PSTA_sec_SEC61SEC63C_complex | PAS_chr2-1_0303_translocate_2 → PAS_chr2-1_0303_translocate_3 | cytoplasm | - | - | -
PAS_chr2-1_0307_Post_translation_PSTA_sec_RAC_complex | PAS_chr2-1_0307_peptide → PAS_chr2-1_0307_translocate_1 | cytoplasm | - | - | -
PAS_chr2-1_0307_Post_translation_PSTA_sec_Ssa1_Ydj1_Snl1_complex | H2O + ATP + PAS_chr2-1_0307_translocate_1 → H+ + Phosphate + ADP + PAS_chr2-1_0307_translocate_2 | cytoplasm | - | - | -
PAS_chr2-1_0307_Post_translation_PSTA_sec_SEC61SEC63C_complex | PAS_chr2-1_0307_translocate_2 → PAS_chr2-1_0307_translocate_3 | cytoplasm | - | - | -
PAS_chr2-1_0307_ERNG_NG_sec_OSTC_complex: PAS_chr2-1_0307_ERNG_NG_OSTC_complex ER N-glycosylation | 5 (Glc)3(GlcNAc)2(Man)9(PP-Dol)1 + PAS_chr2-1_0307 → 5 Dolichyl phosphate + PAS_chr2-1_0307_G3M9 | endoplasmic reticulum | - | - | -
PAS_chr2-1_0307_ERNG_FLI_NG_sec_Cwh41p_complex: PAS_chr2-1_0307_ERNG_FLI_NG_Cwh41p_complex ER Glycan trimming I | 5 H2O + PAS_chr2-1_0307_G3M9 → 5 D-Glucose + PAS_chr2-1_0307_G2M9 | endoplasmic reticulum | - | - | -
PAS_chr2-1_0307_ERNG_FLII_NG_sec_Rot2p_complex: PAS_chr2-1_0307_ERNG_FLII_NG_Rot2p_complex ER Glycan trimming II | 5 H2O + PAS_chr2-1_0307_G2M9 → 5 D-Glucose + PAS_chr2-1_0307_G1M9 | endoplasmic reticulum | - | - | -
PAS_chr2-1_0307_ERNG_FLIII_NG_sec_Rot2p_complex: PAS_chr2-1_0307_ERNG_FLIII_NG_Rot2p_complex ER Glycan trimming III | 5 H2O + PAS_chr2-1_0307_G1M9 → 5 D-Glucose + PAS_chr2-1_0307_M9 | endoplasmic reticulum | - | - | -
PAS_chr2-1_0307_ERNG_FLIV_NG_sec_Mns1p_complex: PAS_chr2-1_0307_ERNG_FLIV_NG_Mns1p_complex ER demanosylation I | 5 H2O + PAS_chr2-1_0307_M9 → 5 D-Mannose + PAS_chr2-1_0307_M8 | endoplasmic reticulum | - | - | -
PAS_chr2-1_0307_COPII_normal_ERGL1A_sec_Sec12p_Sar1p_Sec23p_Sec24p_Erv29p_Bet1p_Bos1p_complex: PAS_chr2-1_0307_M8_s_COPII_normal_ERGL1A_sec_Sec12p_Sar1p_Sec23p_Sec24p_Erv29p_Bet1p_Bos1p_complex Pre budding complex forming for soluble proteins | H2O + GTP + PAS_chr2-1_0307_M8 → Phosphate + H+ + GDP + PAS_chr2-1_0307_M8_COP_coated | endoplasmic reticulum | - | - | -
PAS_chr2-1_0307_COPII_normal_ERGL1A_sec_Sec12p_Sar1p_Shl23p_Lst1p_Erv29p_Bet1p_Bos1p_complex: PAS_chr2-1_0307_M8_s_COPII_normal_ERGL1A_sec_Sec12p_Sar1p_Shl23p_Lst1p_Erv29p_Bet1p_Bos1p_complex Pre budding complex forming for soluble proteins | H2O + GTP + PAS_chr2-1_0307_M8 → Phosphate + H+ + GDP + PAS_chr2-1_0307_M8_COP_coated | endoplasmic reticulum | - | - | -
PAS_chr2-1_0307_misfold_ERAD_sec_Kar2p_complex: PAS chr2-1 0307 M9 ERAD misfold sec Kar2p complex | 20 ATP + 20 H2O + PAS_chr2-1_0307_M9 → 20 ADP + 20 Phosphate + 20 H+ + PAS_chr2-1_0307_M9_misf | endoplasmic reticulum | - | - | -
PAS_chr2-1_0307_ERAD2B: PAS chr2-1 0307 M9 ERAD2B | PAS_chr2-1_0307_M9_misf → PAS_chr2-1_0307_M9_misf_G1 | endoplasmic reticulum | - | - | -
PAS_chr2-1_0307_ERAD3A_sec_Mns1p_complex: PAS_chr2-1_0307_M9_ER demanosylation_s_ERAD3A_sec_Mns1p_complex | 5 H2O + PAS_chr2-1_0307_M9_misf_G1 → 5 D-Mannose + PAS_chr2-1_0307_M9_misf_G2 | endoplasmic reticulum | - | - | -
PAS_chr2-1_0307_ERAD4A_sec_Mnl1p_Pdi1p_complex: PAS_chr2-1_0307_M9_ERNG_FL_NG_Htm1p_Pdi1P complex ER demanosylation | 5 H2O + PAS_chr2-1_0307_M9_misf_G2 → 5 D-Mannose + PAS_chr2-1_0307_M9_misf_G3 | endoplasmic reticulum | - | - | -
PAS_chr2-1_0307_ERAD5B: PAS chr2-1 0307 M9 GPImisfoldII | PAS_chr2-1_0307_M9_misf_G3 → PAS_chr2-1_0307_M9_misf_G4 | endoplasmic reticulum | - | - | -
PAS_chr2-1_0307_ERADL_sec_Ubc6p_Ubc7p_Yos9p_Hrd1p_Hrd3p_Der1p_Usa1p_complex: PAS_chr2-1_0307_M9_Survaliancecplx formation of misfoled protein_Yos9p_Hrd3p_Hrd1p_Usa1p_Der1p | PAS_chr2-1_0307_M9_misf_G4 → PAS_chr2-1_0307_M9_misf_G5 | endoplasmic reticulum | - | - | -
PAS_chr2-1_0307_cycle_accumulation: PAS chr2-1 0307 M9 cycle accumulation | PAS_chr2-1_0307_M9_misf → PAS_chr2-1_0307_M9_misf2 | endoplasmic reticulum | - | - | -
PAS_chr2-1_0307_cycle_accumulation_sec_acc_Kar2p_complex: PAS chr2-1 0307 M9 cycle accumulation sec acc kar2p complex | 200 ATP + 200 H2O + PAS_chr2-1_0307_M9_misf2 → 200 ADP + 200 Phosphate + 200 H+ + PAS_chr2-1_0307_M9_misfolding_acc | endoplasmic reticulum | - | - | -
PAS_chr2-1_0308_folding_c: PAS_chr2-1_0308 folding into c | PAS_chr2-1_0308_peptide → PAS_chr2-1_0308_folding | cytoplasm | - | - | -
PAS_chr2-1_0308_misfold_c: PAS_chr2-1_0308 Misfolding | PAS_chr2-1_0308_folding → PAS_chr2-1_0308_misfolding | cytoplasm | - | - | -
PAS_chr2-1_0308_degradation_misfolding_c: PAS_chr2-1_0308 Misfolding | PAS_chr2-1_0308_misfolding → PAS_chr2-1_0308_subunit | cytoplasm | - | - | -
r_PAS_chr2-1_0308_subunit_degradation | 655 H2O + 655 ATP + PAS_chr2-1_0308_subunit → 655 H+ + 655 Phosphate + 15 L-Glutamine + 41 L-Glutamate + 655 ADP + 8 L-Methionine + 27 L-Serine + 27 L-Alanine + 33 L-Aspartate + 33 Glycine + 23 L-Asparagine + 24 L-Arginine + 5 L-Tryptophan + 26 L-Phenylalanine + 44 L-Lysine + 24 L-Tyrosine + 21 L-Threonine + 3 L-Cysteine + 44 L-Leucine + 12 L-Histidine + 35 L-Valine + 26 L-Proline + 34 L-Isoleucine | cytoplasm | - | - | -
PAS_chr2-1_0311_folding_c: PAS_chr2-1_0311 folding into c | PAS_chr2-1_0311_peptide → PAS_chr2-1_0311_folding | cytoplasm | - | - | -
PAS_chr2-1_0311_misfold_c: PAS_chr2-1_0311 Misfolding | PAS_chr2-1_0311_folding → PAS_chr2-1_0311_misfolding | cytoplasm | - | - | -
PAS_chr2-1_0311_degradation_misfolding_c: PAS_chr2-1_0311 Misfolding | PAS_chr2-1_0311_misfolding → PAS_chr2-1_0311_subunit | cytoplasm | - | - | -
r_PAS_chr2-1_0311_subunit_degradation | 1352 H2O + 1352 ATP + PAS_chr2-1_0311_subunit → 1352 H+ + 1352 Phosphate + 33 L-Glutamine + 71 L-Glutamate + 1352 ADP + 9 L-Methionine + 93 L-Serine + 59 L-Alanine + 69 L-Aspartate + 59 Glycine + 58 L-Asparagine + 49 L-Arginine + 6 L-Tryptophan + 63 L-Phenylalanine + 77 L-Lysine + 41 L-Tyrosine + 40 L-Threonine + 10 L-Cysteine + 106 L-Leucine + 21 L-Histidine + 61 L-Valine + 44 L-Proline + 72 L-Isoleucine | cytoplasm | - | - | -
PAS_chr2-1_0313_folding_c: PAS_chr2-1_0313 folding into c | PAS_chr2-1_0313_peptide → PAS_chr2-1_0313_folding | cytoplasm | - | - | -
PAS_chr2-1_0313_misfold_c: PAS_chr2-1_0313 Misfolding | PAS_chr2-1_0313_folding → PAS_chr2-1_0313_misfolding | cytoplasm | - | - | -
PAS_chr2-1_0313_degradation_misfolding_c: PAS_chr2-1_0313 Misfolding | PAS_chr2-1_0313_misfolding → PAS_chr2-1_0313_subunit | cytoplasm | - | - | -
r_PAS_chr2-1_0313_subunit_degradation | 468 H2O + 468 ATP + PAS_chr2-1_0313_subunit → 468 H+ + 468 Phosphate + 6 L-Glutamine + 20 L-Glutamate + 468 ADP + 5 L-Methionine + 21 L-Serine + 30 L-Alanine + 23 L-Aspartate + 28 Glycine + 14 L-Asparagine + 7 L-Arginine + 3 L-Tryptophan + 11 L-Phenylalanine + 29 L-Lysine + 8 L-Tyrosine + 28 L-Threonine + 8 L-Cysteine + 30 L-Leucine + 9 L-Histidine + 40 L-Valine + 16 L-Proline + 25 L-Isoleucine | cytoplasm | - | - | -
PAS_chr2-1_0343_folding_c: PAS_chr2-1_0343 folding into c | PAS_chr2-1_0343_peptide → PAS_chr2-1_0343_folding | cytoplasm | - | - | -
PAS_chr2-1_0343_misfold_c: PAS_chr2-1_0343 Misfolding | PAS_chr2-1_0343_folding → PAS_chr2-1_0343_misfolding | cytoplasm | - | - | -
PAS_chr2-1_0343_degradation_misfolding_c: PAS_chr2-1_0343 Misfolding | PAS_chr2-1_0343_misfolding → PAS_chr2-1_0343_subunit | cytoplasm | - | - | -
r_PAS_chr2-1_0343_subunit_degradation | 646 H2O + 646 ATP + PAS_chr2-1_0343_subunit → 646 H+ + 646 Phosphate + 10 L-Glutamine + 27 L-Glutamate + 646 ADP + 8 L-Methionine + 37 L-Serine + 31 L-Alanine + 38 L-Aspartate + 37 Glycine + 30 L-Asparagine + 15 L-Arginine + 5 L-Tryptophan + 26 L-Phenylalanine + 33 L-Lysine + 23 L-Tyrosine + 29 L-Threonine + 9 L-Cysteine + 43 L-Leucine + 17 L-Histidine + 32 L-Valine + 21 L-Proline + 27 L-Isoleucine | cytoplasm | - | - | -
PAS_chr2-1_0346_folding_c: PAS_chr2-1_0346 folding into c | PAS_chr2-1_0346_peptide → PAS_chr2-1_0346_folding | cytoplasm | - | - | -
PAS_chr2-1_0346_misfold_c: PAS_chr2-1_0346 Misfolding | PAS_chr2-1_0346_folding → PAS_chr2-1_0346_misfolding | cytoplasm | - | - | -
PAS_chr2-1_0346_degradation_misfolding_c: PAS_chr2-1_0346 Misfolding | PAS_chr2-1_0346_misfolding → PAS_chr2-1_0346_subunit | cytoplasm | - | - | -
r_PAS_chr2-1_0346_subunit_degradation | 967 H2O + 967 ATP + PAS_chr2-1_0346_subunit → 967 H+ + 967 Phosphate + 22 L-Glutamine + 52 L-Glutamate + 967 ADP + 8 L-Methionine + 55 L-Serine + 43 L-Alanine + 41 L-Aspartate + 44 Glycine + 46 L-Asparagine + 27 L-Arginine + 14 L-Tryptophan + 32 L-Phenylalanine + 56 L-Lysine + 34 L-Tyrosine + 40 L-Threonine + 13 L-Cysteine + 76 L-Leucine + 16 L-Histidine + 49 L-Valine + 35 L-Proline + 42 L-Isoleucine | cytoplasm | - | - | -
PAS_chr2-1_0358_folding_c: PAS_chr2-1_0358 folding into c | PAS_chr2-1_0358_peptide → PAS_chr2-1_0358_folding | cytoplasm | - | - | -
PAS_chr2-1_0358_misfold_c: PAS_chr2-1_0358 Misfolding | PAS_chr2-1_0358_folding → PAS_chr2-1_0358_misfolding | cytoplasm | - | - | -
PAS_chr2-1_0358_degradation_misfolding_c: PAS_chr2-1_0358 Misfolding | PAS_chr2-1_0358_misfolding → PAS_chr2-1_0358_subunit | cytoplasm | - | - | -
r_PAS_chr2-1_0358_subunit_degradation | 507 H2O + 507 ATP + PAS_chr2-1_0358_subunit → 507 H+ + 507 Phosphate + 14 L-Glutamine + 20 L-Glutamate + 507 ADP + 13 L-Methionine + 29 L-Serine + 26 L-Alanine + 25 L-Aspartate + 23 Glycine + 19 L-Asparagine + 17 L-Arginine + 2 L-Tryptophan + 12 L-Phenylalanine + 19 L-Lysine + 11 L-Tyrosine + 28 L-Threonine + 8 L-Cysteine + 44 L-Leucine + 9 L-Histidine + 27 L-Valine + 18 L-Proline + 27 L-Isoleucine | cytoplasm | - | - | -
PAS_chr2-1_0360_folding_c: PAS_chr2-1_0360 folding into c | PAS_chr2-1_0360_peptide → PAS_chr2-1_0360_folding | cytoplasm | - | - | -
PAS_chr2-1_0360_misfold_c: PAS_chr2-1_0360 Misfolding | PAS_chr2-1_0360_folding → PAS_chr2-1_0360_misfolding | cytoplasm | - | - | -
PAS_chr2-1_0360_degradation_misfolding_c: PAS_chr2-1_0360 Misfolding | PAS_chr2-1_0360_misfolding → PAS_chr2-1_0360_subunit | cytoplasm | - | - | -
r_PAS_chr2-1_0360_subunit_degradation | 474 H2O + 474 ATP + PAS_chr2-1_0360_subunit → 474 H+ + 474 Phosphate + 13 L-Glutamine + 23 L-Glutamate + 474 ADP + 3 L-Methionine + 35 L-Serine + 20 L-Alanine + 19 L-Aspartate + 29 Glycine + 14 L-Asparagine + 18 L-Arginine + 2 L-Tryptophan + 16 L-Phenylalanine + 21 L-Lysine + 12 L-Tyrosine + 17 L-Threonine + 4 L-Cysteine + 45 L-Leucine + 9 L-Histidine + 31 L-Valine + 14 L-Proline + 21 L-Isoleucine | cytoplasm | - | - | -
PAS_chr2-1_0368_folding_c: PAS_chr2-1_0368 folding into c | PAS_chr2-1_0368_peptide → PAS_chr2-1_0368_folding | cytoplasm | - | - | -
PAS_chr2-1_0368_misfold_c: PAS_chr2-1_0368 Misfolding | PAS_chr2-1_0368_folding → PAS_chr2-1_0368_misfolding | cytoplasm | - | - | -
PAS_chr2-1_0368_degradation_misfolding_c: PAS_chr2-1_0368 Misfolding | PAS_chr2-1_0368_misfolding → PAS_chr2-1_0368_subunit | cytoplasm | - | - | -
r_PAS_chr2-1_0368_subunit_degradation | 1017 H2O + 1017 ATP + PAS_chr2-1_0368_subunit → 1017 H+ + 1017 Phosphate + 23 L-Glutamine + 64 L-Glutamate + 1017 ADP + 16 L-Methionine + 46 L-Serine + 58 L-Alanine + 57 L-Aspartate + 61 Glycine + 24 L-Asparagine + 35 L-Arginine + 6 L-Tryptophan + 32 L-Phenylalanine + 65 L-Lysine + 17 L-Tyrosine + 48 L-Threonine + 10 L-Cysteine + 60 L-Leucine + 18 L-Histidine + 49 L-Valine + 38 L-Proline + 57 L-Isoleucine | cytoplasm | - | - | -
PAS_chr2-1_0391_folding_c: PAS_chr2-1_0391 folding into c | PAS_chr2-1_0391_peptide → PAS_chr2-1_0391_folding | cytoplasm | - | - | -
PAS_chr2-1_0391_misfold_c: PAS_chr2-1_0391 Misfolding | PAS_chr2-1_0391_folding → PAS_chr2-1_0391_misfolding | cytoplasm | - | - | -
PAS_chr2-1_0391_degradation_misfolding_c: PAS_chr2-1_0391 Misfolding | PAS_chr2-1_0391_misfolding → PAS_chr2-1_0391_subunit | cytoplasm | - | - | -
r_PAS_chr2-1_0391_subunit_degradation | 911 H2O + 911 ATP + PAS_chr2-1_0391_subunit → 911 H+ + 911 Phosphate + 23 L-Glutamine + 48 L-Glutamate + 911 ADP + 17 L-Methionine + 37 L-Serine + 40 L-Alanine + 39 L-Aspartate + 48 Glycine + 29 L-Asparagine + 29 L-Arginine + 17 L-Tryptophan + 34 L-Phenylalanine + 42 L-Lysine + 43 L-Tyrosine + 36 L-Threonine + 20 L-Cysteine + 63 L-Leucine + 17 L-Histidine + 44 L-Valine + 36 L-Proline + 40 L-Isoleucine | cytoplasm | - | - | -
PAS_chr2-1_0402_folding_c: PAS_chr2-1_0402 folding into c | PAS_chr2-1_0402_peptide → PAS_chr2-1_0402_folding | cytoplasm | - | - | -
PAS_chr2-1_0402_misfold_c: PAS_chr2-1_0402 Misfolding | PAS_chr2-1_0402_folding → PAS_chr2-1_0402_misfolding | cytoplasm | - | - | -
PAS_chr2-1_0402_degradation_misfolding_c: PAS_chr2-1_0402 Misfolding | PAS_chr2-1_0402_misfolding → PAS_chr2-1_0402_subunit | cytoplasm | - | - | -
r_PAS_chr2-1_0402_subunit_degradation | 1285 H2O + 1285 ATP + PAS_chr2-1_0402_subunit → 1285 H+ + 1285 Phosphate + 30 L-Glutamine + 68 L-Glutamate + 1285 ADP + 11 L-Methionine + 85 L-Serine + 72 L-Alanine + 59 L-Aspartate + 81 Glycine + 37 L-Asparagine + 53 L-Arginine + 11 L-Tryptophan + 39 L-Phenylalanine + 56 L-Lysine + 32 L-Tyrosine + 63 L-Threonine + 15 L-Cysteine + 80 L-Leucine + 19 L-Histidine + 73 L-Valine + 35 L-Proline + 71 L-Isoleucine | cytoplasm | - | - | -
PAS_chr2-1_0409_Post_translation_PSTA_sec_RAC_complex | PAS_chr2-1_0409_peptide → PAS_chr2-1_0409_translocate_1 | cytoplasm | - | - | -
PAS_chr2-1_0409_Post_translation_PSTA_sec_Ssa1_Ydj1_Snl1_complex | H2O + ATP + PAS_chr2-1_0409_translocate_1 → H+ + Phosphate + ADP + PAS_chr2-1_0409_translocate_2 | cytoplasm | - | - | -
PAS_chr2-1_0409_Post_translation_PSTA_sec_SEC61SEC63C_complex | PAS_chr2-1_0409_translocate_2 → PAS_chr2-1_0409_translocate_3 | cytoplasm | - | - | -
PAS_chr2-1_0415_folding_c: PAS_chr2-1_0415 folding into c | PAS_chr2-1_0415_peptide → PAS_chr2-1_0415_folding | cytoplasm | - | - | -
PAS_chr2-1_0415_misfold_c: PAS_chr2-1_0415 Misfolding | PAS_chr2-1_0415_folding → PAS_chr2-1_0415_misfolding | cytoplasm | - | - | -
PAS_chr2-1_0415_degradation_misfolding_c: PAS_chr2-1_0415 Misfolding | PAS_chr2-1_0415_misfolding → PAS_chr2-1_0415_subunit | cytoplasm | - | - | -
r_PAS_chr2-1_0415_subunit_degradation | 742 H2O + 742 ATP + PAS_chr2-1_0415_subunit → 742 H+ + 742 Phosphate + 24 L-Glutamine + 35 L-Glutamate + 742 ADP + 8 L-Methionine + 47 L-Serine + 44 L-Alanine + 39 L-Aspartate + 32 Glycine + 28 L-Asparagine + 26 L-Arginine + 7 L-Tryptophan + 24 L-Phenylalanine + 37 L-Lysine + 19 L-Tyrosine + 25 L-Threonine + 10 L-Cysteine + 50 L-Leucine + 11 L-Histidine + 41 L-Valine + 31 L-Proline + 34 L-Isoleucine | cytoplasm | - | - | -
PAS_chr2-1_0419_Post_translation_PSTA_sec_RAC_complex | PAS_chr2-1_0419_peptide → PAS_chr2-1_0419_translocate_1 | cytoplasm | - | - | -
PAS_chr2-1_0419_Post_translation_PSTA_sec_Ssa1_Ydj1_Snl1_complex | H2O + ATP + PAS_chr2-1_0419_translocate_1 → H+ + Phosphate + ADP + PAS_chr2-1_0419_translocate_2 | cytoplasm | - | - | -
PAS_chr2-1_0419_Post_translation_PSTA_sec_SEC61SEC63C_complex | PAS_chr2-1_0419_translocate_2 → PAS_chr2-1_0419_translocate_3 | cytoplasm | - | - | -
PAS_chr2-1_0419_OG_EROG_sec_Pmt2p_Pmt5p_Pmt1p_Pmt6p_Pmt4p_complex: PAS_chr2-1_0419_OG_EROG_Pmt2p_Pmt5p_Pmt1p_Pmt6p_Pmt4p_complex ER O-glycosylation | Dolichyl phosphate D-mannose + PAS_chr2-1_0419 → Dolichyl phosphate + PAS_chr2-1_0419_OG_M1 | endoplasmic reticulum | - | - | -
PAS_chr2-1_0419_ERNG_NG_sec_OSTC_complex: PAS_chr2-1_0419_OG_M1_ERNG_NG_OSTC_complex ER N-glycosylation | 2 (Glc)3(GlcNAc)2(Man)9(PP-Dol)1 + PAS_chr2-1_0419_OG_M1 → 2 Dolichyl phosphate + PAS_chr2-1_0419_OG_M1_G3M9 | endoplasmic reticulum | - | - | -
PAS_chr2-1_0419_ERNG_FLI_NG_sec_Cwh41p_complex: PAS_chr2-1_0419_OG_M1_ERNG_FLI_NG_Cwh41p_complex ER Glycan trimming I | 2 H2O + PAS_chr2-1_0419_OG_M1_G3M9 → 2 D-Glucose + PAS_chr2-1_0419_OG_M1_G2M9 | endoplasmic reticulum | - | - | -
PAS_chr2-1_0419_ERNG_FLII_NG_sec_Rot2p_complex: PAS_chr2-1_0419_OG_M1_ERNG_FLII_NG_Rot2p_complex ER Glycan trimming II | 2 H2O + PAS_chr2-1_0419_OG_M1_G2M9 → 2 D-Glucose + PAS_chr2-1_0419_OG_M1_G1M9 | endoplasmic reticulum | - | - | -
PAS_chr2-1_0419_ERNG_FLIII_NG_sec_Rot2p_complex: PAS_chr2-1_0419_OG_M1_ERNG_FLIII_NG_Rot2p_complex ER Glycan trimming III | 2 H2O + PAS_chr2-1_0419_OG_M1_G1M9 → 2 D-Glucose + PAS_chr2-1_0419_OG_M1_M9 | endoplasmic reticulum | - | - | -
PAS_chr2-1_0419_ERNG_FLIV_NG_sec_Mns1p_complex: PAS_chr2-1_0419_OG_M1_ERNG_FLIV_NG_Mns1p_complex ER demanosylation I | 2 H2O + PAS_chr2-1_0419_OG_M1_M9 → 2 D-Mannose + PAS_chr2-1_0419_OG_M1_M8 | endoplasmic reticulum | - | - | -
PAS_chr2-1_0419_COPII_TransM_ERGL1B_sec_Sec12p_Sar1p_Sec23p_Sec24p_Bet1p_Bos1p_complex: PAS_chr2-1_0419_OG_M1_M8_COPII_TransM_ERGL1B_sec_Sec12p_Sar1p_Sec23p_Sec24p_Bet1p_Bos1p_complex Pre budding complex forming for soluble proteins | H2O + GTP + PAS_chr2-1_0419_OG_M1_M8 → Phosphate + H+ + GDP + PAS_chr2-1_0419_OG_M1_M8_COP_coated | endoplasmic reticulum | - | - | -
PAS_chr2-1_0419_COPII_TransM_ERGL1B_sec_Sec12p_Sar1p_Shl23p_Lst1p_Bet1p_Bos1p_complex: PAS_chr2-1_0419_OG_M1_M8_COPII_TransM_ERGL1B_sec_Sec12p_Sar1p_Shl23p_Lst1p_Bet1p_Bos1p_complex Pre budding complex forming for soluble proteins | H2O + GTP + PAS_chr2-1_0419_OG_M1_M8 → Phosphate + H+ + GDP + PAS_chr2-1_0419_OG_M1_M8_COP_coated | endoplasmic reticulum | - | - | -
PAS_chr2-1_0419_misfold_ERAD_sec_Kar2p_complex: PAS chr2-1 0419 OG M1 M9 ERAD misfold sec Kar2p complex | 9 ATP + 9 H2O + PAS_chr2-1_0419_OG_M1_M9 → 9 ADP + 9 Phosphate + 9 H+ + PAS_chr2-1_0419_OG_M1_M9_misf | endoplasmic reticulum | - | - | -
PAS_chr2-1_0419_ERAD2B: PAS chr2-1 0419 OG M1 M9 ERAD2B | PAS_chr2-1_0419_OG_M1_M9_misf → PAS_chr2-1_0419_OG_M1_M9_misf_G1 | endoplasmic reticulum | - | - | -
PAS_chr2-1_0419_ERAD3A_sec_Mns1p_complex: PAS_chr2-1_0419_OG_M1_M9_ER demanosylation_s_ERAD3A_sec_Mns1p_complex | 2 H2O + PAS_chr2-1_0419_OG_M1_M9_misf_G1 → 2 D-Mannose + PAS_chr2-1_0419_OG_M1_M9_misf_G2 | endoplasmic reticulum | - | - | -
PAS_chr2-1_0419_ERAD4A_sec_Mnl1p_Pdi1p_complex: PAS_chr2-1_0419_OG_M1_M9_ERNG_FL_NG_Htm1p_Pdi1P complex ER demanosylation | 2 H2O + PAS_chr2-1_0419_OG_M1_M9_misf_G2 → 2 D-Mannose + PAS_chr2-1_0419_OG_M1_M9_misf_G3 | endoplasmic reticulum | - | - | -
PAS_chr2-1_0419_ERAD5B: PAS chr2-1 0419 OG M1 M9 GPImisfoldII | PAS_chr2-1_0419_OG_M1_M9_misf_G3 → PAS_chr2-1_0419_OG_M1_M9_misf_G4 | endoplasmic reticulum | - | - | -
PAS_chr2-1_0419_ERADL_sec_Ubc6p_Ubc7p_Yos9p_Hrd1p_Hrd3p_Der1p_Usa1p_complex: PAS_chr2-1_0419_OG_M1_M9_Survaliancecplx formation of misfoled protein_Yos9p_Hrd3p_Hrd1p_Usa1p_Der1p | PAS_chr2-1_0419_OG_M1_M9_misf_G4 → PAS_chr2-1_0419_OG_M1_M9_misf_G5 | endoplasmic reticulum | - | - | -
PAS_chr2-1_0419_cycle_accumulation: PAS chr2-1 0419 OG M1 M9 cycle accumulation | PAS_chr2-1_0419_OG_M1_M9_misf → PAS_chr2-1_0419_OG_M1_M9_misf2 | endoplasmic reticulum | - | - | -
PAS_chr2-1_0419_cycle_accumulation_sec_acc_Kar2p_complex: PAS chr2-1 0419 OG M1 M9 cycle accumulation sec acc kar2p complex | 90 ATP + 90 H2O + PAS_chr2-1_0419_OG_M1_M9_misf2 → 90 ADP + 90 Phosphate + 90 H+ + PAS_chr2-1_0419_OG_M1_M9_misfolding_acc | endoplasmic reticulum | - | - | -
PAS_chr2-1_0422_folding_c: PAS_chr2-1_0422 folding into c | PAS_chr2-1_0422_peptide → PAS_chr2-1_0422_folding | cytoplasm | - | - | -
PAS_chr2-1_0422_misfold_c: PAS_chr2-1_0422 Misfolding | PAS_chr2-1_0422_folding → PAS_chr2-1_0422_misfolding | cytoplasm | - | - | -
PAS_chr2-1_0422_degradation_misfolding_c: PAS_chr2-1_0422 Misfolding | PAS_chr2-1_0422_misfolding → PAS_chr2-1_0422_subunit | cytoplasm | - | - | -
r_PAS_chr2-1_0422_subunit_degradation | 227 H2O + 227 ATP + PAS_chr2-1_0422_subunit → 227 H+ + 227 Phosphate + 6 L-Glutamine + 19 L-Glutamate + 227 ADP + 3 L-Methionine + 9 L-Serine + 6 L-Alanine + 16 L-Aspartate + 10 Glycine + 5 L-Asparagine + 11 L-Arginine + 2 L-Tryptophan + 9 L-Phenylalanine + 15 L-Lysine + 11 L-Tyrosine + 5 L-Threonine + L-Cysteine + 17 L-Leucine + 6 L-Histidine + 10 L-Valine + 6 L-Proline + 9 L-Isoleucine | cytoplasm | - | - | -
PAS_chr2-1_0423_Post_translation_PSTA_sec_RAC_complex | PAS_chr2-1_0423_peptide → PAS_chr2-1_0423_translocate_1 | cytoplasm | - | - | -
PAS_chr2-1_0423_Post_translation_PSTA_sec_Ssa1_Ydj1_Snl1_complex | H2O + ATP + PAS_chr2-1_0423_translocate_1 → H+ + Phosphate + ADP + PAS_chr2-1_0423_translocate_2 | cytoplasm | - | - | -
PAS_chr2-1_0423_Post_translation_PSTA_sec_SEC61SEC63C_complex | PAS_chr2-1_0423_translocate_2 → PAS_chr2-1_0423_translocate_3 | cytoplasm | - | - | -
PAS_chr2-1_0424_folding_c: PAS_chr2-1_0424 folding into c | PAS_chr2-1_0424_peptide → PAS_chr2-1_0424_folding | cytoplasm | - | - | -
PAS_chr2-1_0424_misfold_c: PAS_chr2-1_0424 Misfolding | PAS_chr2-1_0424_folding → PAS_chr2-1_0424_misfolding | cytoplasm | - | - | -
PAS_chr2-1_0424_degradation_misfolding_c: PAS_chr2-1_0424 Misfolding | PAS_chr2-1_0424_misfolding → PAS_chr2-1_0424_subunit | cytoplasm | - | - | -
r_PAS_chr2-1_0424_subunit_degradation | 1281 H2O + 1281 ATP + PAS_chr2-1_0424_subunit → 1281 H+ + 1281 Phosphate + 38 L-Glutamine + 67 L-Glutamate + 1281 ADP + 18 L-Methionine + 76 L-Serine + 40 L-Alanine + 55 L-Aspartate + 56 Glycine + 75 L-Asparagine + 42 L-Arginine + 11 L-Tryptophan + 50 L-Phenylalanine + 78 L-Lysine + 43 L-Tyrosine + 55 L-Threonine + 13 L-Cysteine + 90 L-Leucine + 26 L-Histidine + 55 L-Valine + 27 L-Proline + 72 L-Isoleucine | cytoplasm | - | - | -
PAS_chr2-1_0437_folding_c: PAS_chr2-1_0437 folding into c | PAS_chr2-1_0437_peptide → PAS_chr2-1_0437_folding | cytoplasm | - | - | -
PAS_chr2-1_0437_misfold_c: PAS_chr2-1_0437 Misfolding | PAS_chr2-1_0437_folding → PAS_chr2-1_0437_misfolding | cytoplasm | - | - | -
PAS_chr2-1_0437_degradation_misfolding_c: PAS_chr2-1_0437 Misfolding | PAS_chr2-1_0437_misfolding → PAS_chr2-1_0437_subunit | cytoplasm | - | - | -
r_PAS_chr2-1_0437_subunit_degradation | 432 H2O + 432 ATP + PAS_chr2-1_0437_subunit → 432 H+ + 432 Phosphate + 5 L-Glutamine + 17 L-Glutamate + 432 ADP + 6 L-Methionine + 26 L-Serine + 31 L-Alanine + 20 L-Aspartate + 29 Glycine + 15 L-Asparagine + 10 L-Arginine + 3 L-Tryptophan + 11 L-Phenylalanine + 25 L-Lysine + 11 L-Tyrosine + 26 L-Threonine + 2 L-Cysteine + 20 L-Leucine + 5 L-Histidine + 37 L-Valine + 12 L-Proline + 23 L-Isoleucine | cytoplasm | - | - | -
PAS_chr2-1_0453_folding_c: PAS_chr2-1_0453 folding into c | PAS_chr2-1_0453_peptide → PAS_chr2-1_0453_folding | cytoplasm | - | - | -
PAS_chr2-1_0453_misfold_c: PAS_chr2-1_0453 Misfolding | PAS_chr2-1_0453_folding → PAS_chr2-1_0453_misfolding | cytoplasm | - | - | -
PAS_chr2-1_0453_degradation_misfolding_c: PAS_chr2-1_0453 Misfolding | PAS_chr2-1_0453_misfolding → PAS_chr2-1_0453_subunit | cytoplasm | - | - | -
r_PAS_chr2-1_0453_subunit_degradation | 643 H2O + 643 ATP + PAS_chr2-1_0453_subunit → 643 H+ + 643 Phosphate + 17 L-Glutamine + 28 L-Glutamate + 643 ADP + 12 L-Methionine + 41 L-Serine + 45 L-Alanine + 29 L-Aspartate + 40 Glycine + 24 L-Asparagine + 10 L-Arginine + 8 L-Tryptophan + 20 L-Phenylalanine + 36 L-Lysine + 16 L-Tyrosine + 27 L-Threonine + 6 L-Cysteine + 33 L-Leucine + 5 L-Histidine + 35 L-Valine + 23 L-Proline + 41 L-Isoleucine | cytoplasm | - | - | -
PAS_chr2-1_0454_co_translation_TC_sec_SRPC_complex: PAS_chr2-1_0454 signal peptide recognition | PAS_chr2-1_0454_peptide → PAS_chr2-1_0454_translocate_1 | cytoplasm | - | - | -
PAS_chr2-1_0454_co_translation_TC_sec_SRC_complex: PAS_chr2-1_0454 signal peptide recognition | PAS_chr2-1_0454_translocate_1 → PAS_chr2-1_0454_translocate_2 | cytoplasm | - | - | -
PAS_chr2-1_0454_co_translation_TC_sec_SEC61C_complex: Biding of PAS_chr2-1_0454-SRPC-SRC to the translocator SEC61C SRCPC and SRC dissociation | 2 H2O + 2 GTP + PAS_chr2-1_0454_translocate_2 → H+ + 2 Phosphate + 2 GDP + PAS_chr2-1_0454_translocate_3 | cytoplasm | - | - | -
PAS_chr2-1_0454_co_translation_TC_sec_SSH1C_complex: Biding of PAS_chr2-1_0454-SRPC-SRC to the translocator SEC61C alternative SRCPC and SRC dissociation | 2 H2O + 2 GTP + PAS_chr2-1_0454_translocate_2 → H+ + 2 Phosphate + 2 GDP + PAS_chr2-1_0454_translocate_3 | cytoplasm | - | - | -
PAS_chr2-1_0466_Post_translation_PSTA_sec_RAC_complex | PAS_chr2-1_0466_peptide → PAS_chr2-1_0466_translocate_1 | cytoplasm | - | - | -
PAS_chr2-1_0466_Post_translation_PSTA_sec_Ssa1_Ydj1_Snl1_complex | H2O + ATP + PAS_chr2-1_0466_translocate_1 → H+ + Phosphate + ADP + PAS_chr2-1_0466_translocate_2 | cytoplasm | - | - | -
PAS_chr2-1_0466_Post_translation_PSTA_sec_SEC61SEC63C_complex | PAS_chr2-1_0466_translocate_2 → PAS_chr2-1_0466_translocate_3 | cytoplasm | - | - | -
PAS_chr2-1_0466_ERNG_NG_sec_OSTC_complex: PAS_chr2-1_0466_ERNG_NG_OSTC_complex ER N-glycosylation | (Glc)3(GlcNAc)2(Man)9(PP-Dol)1 + PAS_chr2-1_0466 → Dolichyl phosphate + PAS_chr2-1_0466_G3M9 | endoplasmic reticulum | - | - | -
PAS_chr2-1_0466_ERNG_FLI_NG_sec_Cwh41p_complex: PAS_chr2-1_0466_ERNG_FLI_NG_Cwh41p_complex ER Glycan trimming I | H2O + PAS_chr2-1_0466_G3M9 → D-Glucose + PAS_chr2-1_0466_G2M9 | endoplasmic reticulum | - | - | -
PAS_chr2-1_0466_ERNG_FLII_NG_sec_Rot2p_complex: PAS_chr2-1_0466_ERNG_FLII_NG_Rot2p_complex ER Glycan trimming II | H2O + PAS_chr2-1_0466_G2M9 → D-Glucose + PAS_chr2-1_0466_G1M9 | endoplasmic reticulum | - | - | -
PAS_chr2-1_0466_ERNG_FLIII_NG_sec_Rot2p_complex: PAS_chr2-1_0466_ERNG_FLIII_NG_Rot2p_complex ER Glycan trimming III | H2O + PAS_chr2-1_0466_G1M9 → D-Glucose + PAS_chr2-1_0466_M9 | endoplasmic reticulum | - | - | -
PAS_chr2-1_0466_ERNG_FLIV_NG_sec_Mns1p_complex: PAS_chr2-1_0466_ERNG_FLIV_NG_Mns1p_complex ER demanosylation I | H2O + PAS_chr2-1_0466_M9 → D-Mannose + PAS_chr2-1_0466_M8 | endoplasmic reticulum | - | - | -
PAS_chr2-1_0466_COPII_TransM_ERGL1B_sec_Sec12p_Sar1p_Sec23p_Sec24p_Bet1p_Bos1p_complex: PAS_chr2-1_0466_M8_COPII_TransM_ERGL1B_sec_Sec12p_Sar1p_Sec23p_Sec24p_Bet1p_Bos1p_complex Pre budding complex forming for soluble proteins | H2O + GTP + PAS_chr2-1_0466_M8 → Phosphate + H+ + GDP + PAS_chr2-1_0466_M8_COP_coated | endoplasmic reticulum | - | - | -
PAS_chr2-1_0466_COPII_TransM_ERGL1B_sec_Sec12p_Sar1p_Shl23p_Lst1p_Bet1p_Bos1p_complex: PAS_chr2-1_0466_M8_COPII_TransM_ERGL1B_sec_Sec12p_Sar1p_Shl23p_Lst1p_Bet1p_Bos1p_complex Pre budding complex forming for soluble proteins | H2O + GTP + PAS_chr2-1_0466_M8 → Phosphate + H+ + GDP + PAS_chr2-1_0466_M8_COP_coated | endoplasmic reticulum | - | - | -
PAS_chr2-1_0466_misfold_ERAD_sec_Kar2p_complex: PAS chr2-1 0466 M9 ERAD misfold sec Kar2p complex | 17 ATP + 17 H2O + PAS_chr2-1_0466_M9 → 17 ADP + 17 Phosphate + 17 H+ + PAS_chr2-1_0466_M9_misf | endoplasmic reticulum | - | - | -
PAS_chr2-1_0466_ERAD2B: PAS chr2-1 0466 M9 ERAD2B | PAS_chr2-1_0466_M9_misf → PAS_chr2-1_0466_M9_misf_G1 | endoplasmic reticulum | - | - | -
PAS_chr2-1_0466_ERAD3A_sec_Mns1p_complex: PAS_chr2-1_0466_M9_ER demanosylation_s_ERAD3A_sec_Mns1p_complex | H2O + PAS_chr2-1_0466_M9_misf_G1 → D-Mannose + PAS_chr2-1_0466_M9_misf_G2 | endoplasmic reticulum | - | - | -
PAS_chr2-1_0466_ERAD4A_sec_Mnl1p_Pdi1p_complex: PAS_chr2-1_0466_M9_ERNG_FL_NG_Htm1p_Pdi1P complex ER demanosylation | H2O + PAS_chr2-1_0466_M9_misf_G2 → D-Mannose + PAS_chr2-1_0466_M9_misf_G3 | endoplasmic reticulum | - | - | -
PAS_chr2-1_0466_ERAD5B: PAS chr2-1 0466 M9 GPImisfoldII | PAS_chr2-1_0466_M9_misf_G3 → PAS_chr2-1_0466_M9_misf_G4 | endoplasmic reticulum | - | - | -
PAS_chr2-1_0466_ERADL_sec_Ubc6p_Ubc7p_Yos9p_Hrd1p_Hrd3p_Der1p_Usa1p_complex: PAS_chr2-1_0466_M9_Survaliancecplx formation of misfoled protein_Yos9p_Hrd3p_Hrd1p_Usa1p_Der1p | PAS_chr2-1_0466_M9_misf_G4 → PAS_chr2-1_0466_M9_misf_G5 | endoplasmic reticulum | - | - | -
PAS_chr2-1_0466_cycle_accumulation: PAS chr2-1 0466 M9 cycle accumulation | PAS_chr2-1_0466_M9_misf → PAS_chr2-1_0466_M9_misf2 | endoplasmic reticulum | - | - | -
PAS_chr2-1_0466_cycle_accumulation_sec_acc_Kar2p_complex: PAS chr2-1 0466 M9 cycle accumulation sec acc kar2p complex | 170 ATP + 170 H2O + PAS_chr2-1_0466_M9_misf2 → 170 ADP + 170 Phosphate + 170 H+ + PAS_chr2-1_0466_M9_misfolding_acc | endoplasmic reticulum | - | - | -
PAS_chr2-1_0472_folding_c: PAS_chr2-1_0472 folding into c | PAS_chr2-1_0472_peptide → PAS_chr2-1_0472_folding | cytoplasm | - | - | -
PAS_chr2-1_0472_misfold_c: PAS_chr2-1_0472 Misfolding | PAS_chr2-1_0472_folding → PAS_chr2-1_0472_misfolding | cytoplasm | - | - | -
PAS_chr2-1_0472_degradation_misfolding_c: PAS_chr2-1_0472 Misfolding | PAS_chr2-1_0472_misfolding → PAS_chr2-1_0472_subunit | cytoplasm | - | - | -
r_PAS_chr2-1_0472_subunit_degradation | 455 H2O + 455 ATP + PAS_chr2-1_0472_subunit → 455 H+ + 455 Phosphate + 11 L-Glutamine + 19 L-Glutamate + 455 ADP + 3 L-Methionine + 21 L-Serine + 35 L-Alanine + 18 L-Aspartate + 41 Glycine + 12 L-Asparagine + 7 L-Arginine + 6 L-Tryptophan + 8 L-Phenylalanine + 25 L-Lysine + 12 L-Tyrosine + 17 L-Threonine + 6 L-Cysteine + 29 L-Leucine + 7 L-Histidine + 37 L-Valine + 14 L-Proline + 23 L-Isoleucine | cytoplasm | - | - | -
PAS_chr2-1_0473_folding_c: PAS_chr2-1_0473 folding into c | PAS_chr2-1_0473_peptide → PAS_chr2-1_0473_folding | cytoplasm | - | - | -
PAS_chr2-1_0473_misfold_c: PAS_chr2-1_0473 Misfolding | PAS_chr2-1_0473_folding → PAS_chr2-1_0473_misfolding | cytoplasm | - | - | -
PAS_chr2-1_0473_degradation_misfolding_c: PAS_chr2-1_0473 Misfolding | PAS_chr2-1_0473_misfolding → PAS_chr2-1_0473_subunit | cytoplasm | - | - | -
r_PAS_chr2-1_0473_subunit_degradation | 604 H2O + 604 ATP + PAS_chr2-1_0473_subunit → 604 H+ + 604 Phosphate + 28 L-Glutamine + 32 L-Glutamate + 604 ADP + 6 L-Methionine + 42 L-Serine + 14 L-Alanine + 27 L-Aspartate + 29 Glycine + 22 L-Asparagine + 17 L-Arginine + 2 L-Tryptophan + 12 L-Phenylalanine + 29 L-Lysine + 21 L-Tyrosine + 29 L-Threonine + 4 L-Cysteine + 58 L-Leucine + 9 L-Histidine + 30 L-Valine + 23 L-Proline + 32 L-Isoleucine | cytoplasm | - | - | -
PAS_chr2-1_0478_folding_c: PAS_chr2-1_0478 folding into c | PAS_chr2-1_0478_peptide → PAS_chr2-1_0478_folding | cytoplasm | - | - | -
PAS_chr2-1_0478_misfold_c: PAS_chr2-1_0478 Misfolding | PAS_chr2-1_0478_folding → PAS_chr2-1_0478_misfolding | cytoplasm | - | - | -
PAS_chr2-1_0478_degradation_misfolding_c: PAS_chr2-1_0478 Misfolding | PAS_chr2-1_0478_misfolding → PAS_chr2-1_0478_subunit | cytoplasm | - | - | -
r_PAS_chr2-1_0478_subunit_degradation | 201 H2O + 201 ATP + PAS_chr2-1_0478_subunit → 201 H+ + 201 Phosphate + 8 L-Glutamine + 10 L-Glutamate + 201 ADP + 2 L-Methionine + 9 L-Serine + 13 L-Alanine + 11 L-Aspartate + 17 Glycine + 2 L-Asparagine + 10 L-Arginine + 4 L-Phenylalanine + 10 L-Lysine + 4 L-Tyrosine + 11 L-Threonine + 11 L-Leucine + 2 L-Histidine + 14 L-Valine + 5 L-Proline + 13 L-Isoleucine | cytoplasm | - | - | -
PAS_chr2-1_0487_folding_c: PAS_chr2-1_0487 folding into c | PAS_chr2-1_0487_peptide → PAS_chr2-1_0487_folding | cytoplasm | - | - | -
PAS_chr2-1_0487_misfold_c: PAS_chr2-1_0487 Misfolding | PAS_chr2-1_0487_folding → PAS_chr2-1_0487_misfolding | cytoplasm | - | - | -
PAS_chr2-1_0487_degradation_misfolding_c: PAS_chr2-1_0487 Misfolding | PAS_chr2-1_0487_misfolding → PAS_chr2-1_0487_subunit | cytoplasm | - | - | -
r_PAS_chr2-1_0487_subunit_degradation | 859 H2O + 859 ATP + PAS_chr2-1_0487_subunit → 859 H+ + 859 Phosphate + 26 L-Glutamine + 38 L-Glutamate + 859 ADP + 10 L-Methionine + 55 L-Serine + 26 L-Alanine + 51 L-Aspartate + 34 Glycine + 21 L-Asparagine + 26 L-Arginine + 13 L-Tryptophan + 39 L-Phenylalanine + 50 L-Lysine + 34 L-Tyrosine + 38 L-Threonine + 10 L-Cysteine + 64 L-Leucine + 15 L-Histidine + 41 L-Valine + 33 L-Proline + 38 L-Isoleucine | cytoplasm | - | - | -
PAS_chr2-1_0489_Post_translation_PSTA_sec_RAC_complex | PAS_chr2-1_0489_peptide → PAS_chr2-1_0489_translocate_1 | cytoplasm | - | - | -
PAS_chr2-1_0489_Post_translation_PSTA_sec_Ssa1_Ydj1_Snl1_complex | H2O + ATP + PAS_chr2-1_0489_translocate_1 → H+ + Phosphate + ADP + PAS_chr2-1_0489_translocate_2 | cytoplasm | - | - | -
PAS_chr2-1_0489_Post_translation_PSTA_sec_SEC61SEC63C_complex | PAS_chr2-1_0489_translocate_2 → PAS_chr2-1_0489_translocate_3 | cytoplasm | - | - | -
PAS_chr2-1_0489_OG_EROG_sec_Pmt2p_Pmt5p_Pmt1p_Pmt6p_Pmt4p_complex: PAS_chr2-1_0489_OG_EROG_Pmt2p_Pmt5p_Pmt1p_Pmt6p_Pmt4p_complex ER O-glycosylation | Dolichyl phosphate D-mannose + PAS_chr2-1_0489 → Dolichyl phosphate + PAS_chr2-1_0489_OG_M1 | endoplasmic reticulum | - | - | -
PAS_chr2-1_0489_ERNG_NG_sec_OSTC_complex: PAS_chr2-1_0489_OG_M1_ERNG_NG_OSTC_complex ER N-glycosylation | (Glc)3(GlcNAc)2(Man)9(PP-Dol)1 + PAS_chr2-1_0489_OG_M1 → Dolichyl phosphate + PAS_chr2-1_0489_OG_M1_G3M9 | endoplasmic reticulum | - | - | -
PAS_chr2-1_0489_ERNG_FLI_NG_sec_Cwh41p_complex: PAS_chr2-1_0489_OG_M1_ERNG_FLI_NG_Cwh41p_complex ER Glycan trimming I | H2O + PAS_chr2-1_0489_OG_M1_G3M9 → D-Glucose + PAS_chr2-1_0489_OG_M1_G2M9 | endoplasmic reticulum | - | - | -
PAS_chr2-1_0489_ERNG_FLII_NG_sec_Rot2p_complex: PAS_chr2-1_0489_OG_M1_ERNG_FLII_NG_Rot2p_complex ER Glycan trimming II | H2O + PAS_chr2-1_0489_OG_M1_G2M9 → D-Glucose + PAS_chr2-1_0489_OG_M1_G1M9 | endoplasmic reticulum | - | - | -
PAS_chr2-1_0489_ERNG_FLIII_NG_sec_Rot2p_complex: PAS_chr2-1_0489_OG_M1_ERNG_FLIII_NG_Rot2p_complex ER Glycan trimming III | H2O + PAS_chr2-1_0489_OG_M1_G1M9 → D-Glucose + PAS_chr2-1_0489_OG_M1_M9 | endoplasmic reticulum | - | - | -
PAS_chr2-1_0489_ERNG_FLIV_NG_sec_Mns1p_complex: PAS_chr2-1_0489_OG_M1_ERNG_FLIV_NG_Mns1p_complex ER demanosylation I | H2O + PAS_chr2-1_0489_OG_M1_M9 → D-Mannose + PAS_chr2-1_0489_OG_M1_M8 | endoplasmic reticulum | - | - | -
PAS_chr2-1_0489_COPII_TransM_ERGL1B_sec_Sec12p_Sar1p_Sec23p_Sec24p_Bet1p_Bos1p_complex: PAS_chr2-1_0489_OG_M1_M8_COPII_TransM_ERGL1B_sec_Sec12p_Sar1p_Sec23p_Sec24p_Bet1p_Bos1p_complex Pre budding complex forming for soluble proteins | H2O + GTP + PAS_chr2-1_0489_OG_M1_M8 → Phosphate + H+ + GDP + PAS_chr2-1_0489_OG_M1_M8_COP_coated | endoplasmic reticulum | - | - | -
PAS_chr2-1_0489_COPII_TransM_ERGL1B_sec_Sec12p_Sar1p_Shl23p_Lst1p_Bet1p_Bos1p_complex: PAS_chr2-1_0489_OG_M1_M8_COPII_TransM_ERGL1B_sec_Sec12p_Sar1p_Shl23p_Lst1p_Bet1p_Bos1p_complex Pre budding complex forming for soluble proteins | H2O + GTP + PAS_chr2-1_0489_OG_M1_M8 → Phosphate + H+ + GDP + PAS_chr2-1_0489_OG_M1_M8_COP_coated | endoplasmic reticulum | - | - | -
PAS_chr2-1_0489_misfold_ERAD_sec_Kar2p_complex: PAS chr2-1 0489 OG M1 M9 ERAD misfold sec Kar2p complex | 14 ATP + 14 H2O + PAS_chr2-1_0489_OG_M1_M9 → 14 ADP + 14 Phosphate + 14 H+ + PAS_chr2-1_0489_OG_M1_M9_misf | endoplasmic reticulum | - | - | -
PAS_chr2-1_0489_ERAD2B: PAS chr2-1 0489 OG M1 M9 ERAD2B | PAS_chr2-1_0489_OG_M1_M9_misf → PAS_chr2-1_0489_OG_M1_M9_misf_G1 | endoplasmic reticulum | - | - | -
PAS_chr2-1_0489_ERAD3A_sec_Mns1p_complex: PAS_chr2-1_0489_OG_M1_M9_ER demanosylation_s_ERAD3A_sec_Mns1p_complex | H2O + PAS_chr2-1_0489_OG_M1_M9_misf_G1 → D-Mannose + PAS_chr2-1_0489_OG_M1_M9_misf_G2 | endoplasmic reticulum | - | - | -
PAS_chr2-1_0489_ERAD4A_sec_Mnl1p_Pdi1p_complex: PAS_chr2-1_0489_OG_M1_M9_ERNG_FL_NG_Htm1p_Pdi1P complex ER demanosylation | H2O + PAS_chr2-1_0489_OG_M1_M9_misf_G2 → D-Mannose + PAS_chr2-1_0489_OG_M1_M9_misf_G3 | endoplasmic reticulum | - | - | -
PAS_chr2-1_0489_ERAD5B: PAS chr2-1 0489 OG M1 M9 GPImisfoldII | PAS_chr2-1_0489_OG_M1_M9_misf_G3 → PAS_chr2-1_0489_OG_M1_M9_misf_G4 | endoplasmic reticulum | - | - | -
PAS_chr2-1_0489_ERADL_sec_Ubc6p_Ubc7p_Yos9p_Hrd1p_Hrd3p_Der1p_Usa1p_complex: PAS_chr2-1_0489_OG_M1_M9_Survaliancecplx formation of misfoled protein_Yos9p_Hrd3p_Hrd1p_Usa1p_Der1p | PAS_chr2-1_0489_OG_M1_M9_misf_G4 → PAS_chr2-1_0489_OG_M1_M9_misf_G5 | endoplasmic reticulum | - | - | -
PAS_chr2-1_0489_cycle_accumulation: PAS chr2-1 0489 OG M1 M9 cycle accumulation | PAS_chr2-1_0489_OG_M1_M9_misf → PAS_chr2-1_0489_OG_M1_M9_misf2 | endoplasmic reticulum | - | - | -